EMBL GEMs Corynebacterium phoceense MC1: Cell Envelope Biosynthesis
Organism: Corynebacterium phoceense MC1
55 reactions and 29 genes.
The model file names no subsystems; reactions are grouped by the subsystem or pathway that their identifiers have in BiGG, VMH, KEGG or MetaCyc, so a group may be only a fragment of its pathway.

reaction | equation | compartment | EC | gene rule | PMID
3-hydroxyacyl-[acyl-carrier-protein] dehydratase (n-C10:0) | (R)-3-Hydroxydecanoyl-[acyl-carrier protein] => H2O + Trans-Dec-2-enoyl-[acyl-carrier protein] | cytosol | 4.2.1.59 | - | -
Enoyl-[acyl-carrier-protein] reductase (NADH) (n-C10:0) | H+ + NADH + Trans-Dec-2-enoyl-[acyl-carrier protein] => Decanoyl-ACP (n-C10:0ACP) + NAD+ | cytosol | 2.3.1.- | - | -
3-hydroxyacyl-[acyl-carrier-protein] dehydratase (n-C8:0) | (R)-3-Hydroxyoctanoyl-[acyl-carrier protein] => H2O + Trans-Oct-2-enoyl-[acyl-carrier protein] | cytosol | 4.2.1.59 | - | -
Enoyl-[acyl-carrier-protein] reductase (NADH) (n-C8:0) | H+ + NADH + Trans-Oct-2-enoyl-[acyl-carrier protein] => NAD+ + Octanoyl-ACP (n-C8:0ACP) | cytosol | 2.3.1.- | - | -
Fatty-acyl-ACP hydrolase | H2O + Octanoyl-ACP (n-C8:0ACP) => Acyl carrier protein + H+ + Octanoate (n-C8:0) | cytosol | 3.1.2.21 | - | -
Acyl-[acyl-carrier-protein] synthetase (n-C14:0) | Acyl carrier protein + ATP + Tetradecanoate (n-C14:0) => AMP + Myristoyl-ACP (n-C14:0ACP) + Diphosphate | cytosol | 6.2.1.20 | - | -
Acyl-[acyl-carrier-protein] synthetase  (n-C18:0) | Acyl carrier protein + ATP + Octadecanoate (n-C18:0) => AMP + Octadecanoyl-ACP (n-C18:0ACP) + Diphosphate | cytosol | 6.2.1.20 | - | -
Acyl-[acyl-carrier-protein] synthetase  (n-C12:0) | Acyl carrier protein + ATP + Dodecanoate (n-C12:0) => AMP + Dodecanoyl-ACP (n-C12:0ACP) + Diphosphate | cytosol | 6.2.1. | - | -
3-oxoacyl-[acyl-carrier-protein] synthase (n-C14:0) | Dodecanoyl-ACP (n-C12:0ACP) + H+ + Malonyl-[acyl-carrier protein] => 3-Oxotetradecanoyl-[acyl-carrier protein] + Acyl carrier protein + CO2 | cytosol | 2.3.1.86 | - | -
3-oxoacyl-[acyl-carrier-protein] reductase (n-C14:0) | 3-Oxotetradecanoyl-[acyl-carrier protein] + H+ + NADPH <=> (R)-3-Hydroxytetradecanoyl-[acyl-carrier protein] + NADP+ | cytosol | 2.3.1.86 | fabG | -
D-alanine-D-alanine ligase (reversible) | 2 D-Alanine + ATP <=> ADP + D-Alanyl-D-alanine + H+ + Phosphate | cytosol | 6.3.2.4 | BN9444_RS07945 | -
UDP-N-acetylmuramoyl-L-alanyl-D-glutamyl-meso-2,6-diaminopimeloyl-D-alanyl-D-alanine synthetase | D-Alanyl-D-alanine + ATP + UDP-N-acetylmuramoyl-L-alanyl-D-gamma-glutamyl-meso-2,6-diaminopimelate => ADP + H+ + Phosphate + UDP-N-acetylmuramoyl-L-alanyl-D-glutamyl-meso-2,6-diaminopimeloyl-D-alanyl-D-alanine | cytosol | 6.3.2.10 | BN9444_RS11035 | -
Phospho-N-acetylmuramoyl-pentapeptide-transferase (meso-2,6-diaminopimelate) | Undecaprenyl phosphate + UDP-N-acetylmuramoyl-L-alanyl-D-glutamyl-meso-2,6-diaminopimeloyl-D-alanyl-D-alanine => Undecaprenyl-diphospho-N-acetylmuramoyl-L-alanyl-D-glutamyl-meso-2,6-diaminopimeloyl-D-alanyl-D-alanine + UMP | cytosol | 2.7.8.13 | mraY | -
UDP-N-acetylglucosamine-N-acetylmuramyl-(pentapeptide)pyrophosphoryl-undecaprenol N-acetylglucosamine transferase | UDP-N-acetyl-D-glucosamine + Undecaprenyl-diphospho-N-acetylmuramoyl-L-alanyl-D-glutamyl-meso-2,6-diaminopimeloyl-D-alanyl-D-alanine => H+ + Undecaprenyl-diphospho-N-acetylmuramoyl-(N-acetylglucosamine)-L-ala-D-glu-meso-2,6-diaminopimeloyl-D-ala-D-ala + UDP | cytosol | 2.4.1.227 | murG | -
Fatty-acid-CoA ligase (decanoate transport via vectoral Co-A coupling) | ATP [cytosol] + CoA [cytosol] + Decanoate (n-C10:0) [periplasm] + H+ [periplasm] => AMP [cytosol] + Decanoyl-CoA (n-C10:0CoA) [cytosol] + H+ [cytosol] + Diphosphate [cytosol] | several | - | BN9444_RS02425 or BN9444_RS02630 or BN9444_RS05200 or BN9444_RS07175 | -
Fatty-acid-CoA ligase (dodecanoate transport via vectoral Co-A coupling) | ATP [cytosol] + CoA [cytosol] + Dodecanoate (n-C12:0) [periplasm] + H+ [periplasm] => AMP [cytosol] + Dodecanoyl-CoA (n-C12:0CoA) [cytosol] + H+ [cytosol] + Diphosphate [cytosol] | several | - | BN9444_RS02425 or BN9444_RS02630 or BN9444_RS05200 or BN9444_RS07175 | -
Fatty-acid-CoA ligase (tetradecanoate transport via vectoral Co-A coupling) | ATP [cytosol] + CoA [cytosol] + H+ [periplasm] + Tetradecanoate (n-C14:0) [periplasm] => AMP [cytosol] + H+ [cytosol] + Diphosphate [cytosol] + Tetradecanoyl-CoA (n-C14:0CoA) [cytosol] | several | - | BN9444_RS02425 or BN9444_RS02630 or BN9444_RS05200 or BN9444_RS07175 | -
Fatty-acid-CoA thioesterase (tetradecanoate) | H2O + Tetradecanoyl-CoA (n-C14:0CoA) => CoA + H+ + Tetradecanoate (n-C14:0) | cytosol | 3.1.2.2 | BN9444_RS01720 | -
Fatty-acid-CoA ligase (tetradecenoate transport via vectoral Co-A coupling) | ATP [cytosol] + CoA [cytosol] + H+ [periplasm] + Tetradecenoate (n-C14:1) [periplasm] => AMP [cytosol] + H+ [cytosol] + Diphosphate [cytosol] + Tetradecenoyl-CoA (n-C14:1CoA) [cytosol] | several | - | BN9444_RS02425 or BN9444_RS02630 or BN9444_RS05200 or BN9444_RS07175 | -
Fatty-acid-CoA thioesterase (tetradecenoate) | H2O + Tetradecenoyl-CoA (n-C14:1CoA) => CoA + H+ + Tetradecenoate (n-C14:1) | cytosol | - | - | -
Fatty-acid-CoA ligase (hexadecanoate transport via vectoral Co-A coupling) | ATP [cytosol] + CoA [cytosol] + H+ [periplasm] + Hexadecanoate (n-C16:0) [periplasm] => AMP [cytosol] + H+ [cytosol] + Palmitoyl-CoA (n-C16:0CoA) [cytosol] + Diphosphate [cytosol] | several | - | BN9444_RS02425 or BN9444_RS02630 or BN9444_RS05200 or BN9444_RS07175 | -
Fatty-acid-CoA thioesterase (hexadecanoate) | H2O + Palmitoyl-CoA (n-C16:0CoA) => CoA + H+ + Hexadecanoate (n-C16:0) | cytosol | 3.1.2.22 | BN9444_RS01720 | -
Fatty-acid-CoA ligase (hexadecenoate transport via vectoral Co-A coupling) | ATP [cytosol] + CoA [cytosol] + H+ [periplasm] + Hexadecenoate (n-C16:1) [periplasm] => AMP [cytosol] + H+ [cytosol] + Hexadecenoyl-CoA (n-C16:1CoA) [cytosol] + Diphosphate [cytosol] | several | - | BN9444_RS02425 or BN9444_RS02630 or BN9444_RS05200 or BN9444_RS07175 | -
Fatty-acid-CoA thioesterase (hexadecenoate) | H2O + Hexadecenoyl-CoA (n-C16:1CoA) => CoA + H+ + Hexadecenoate (n-C16:1) | cytosol | - | BN9444_RS01720 | -
Fatty-acid-CoA ligase (octadecanoate transport via vectoral Co-A coupling) | ATP [cytosol] + CoA [cytosol] + H+ [periplasm] + Octadecanoate (n-C18:0) [periplasm] => AMP [cytosol] + H+ [cytosol] + Diphosphate [cytosol] + Stearoyl-CoA (n-C18:0CoA) [cytosol] | several | - | BN9444_RS02425 or BN9444_RS02630 or BN9444_RS05200 or BN9444_RS07175 | -
Fatty-acid-CoA thioesterase (octadecanoate) | H2O + Stearoyl-CoA (n-C18:0CoA) => CoA + H+ + Octadecanoate (n-C18:0) | cytosol | 3.1.2.2 | - | -
Fatty-acid-CoA ligase (octadecenoate transport via vectoral Co-A coupling) | ATP [cytosol] + CoA [cytosol] + H+ [periplasm] + Octadecenoate (n-C18:1) [periplasm] => AMP [cytosol] + H+ [cytosol] + Octadecenoyl-CoA (n-C18:1CoA) [cytosol] + Diphosphate [cytosol] | several | - | BN9444_RS02425 or BN9444_RS02630 or BN9444_RS05200 or BN9444_RS07175 | -
Fatty-acid-CoA thioesterase (octadecenoate) | H2O + Octadecenoyl-CoA (n-C18:1CoA) => CoA + H+ + Octadecenoate (n-C18:1) | cytosol | - | - | -
Fatty-acid-CoA ligase (hexanoate transport via vectoral Co-A coupling) | ATP [cytosol] + CoA [cytosol] + H+ [periplasm] + Hexanoate (n-C6:0) [periplasm] => AMP [cytosol] + H+ [cytosol] + Hexanoyl-CoA (n-C6:0CoA) [cytosol] + Diphosphate [cytosol] | several | - | BN9444_RS02425 or BN9444_RS02630 or BN9444_RS05200 or BN9444_RS07175 | -
Fatty-acid-CoA ligase (octanoate transport via vectoral Co-A coupling) | ATP [cytosol] + CoA [cytosol] + H+ [periplasm] + Octanoate (n-C8:0) [periplasm] => AMP [cytosol] + H+ [cytosol] + Octanoyl-CoA (n-C8:0CoA) [cytosol] + Diphosphate [cytosol] | several | - | BN9444_RS02425 or BN9444_RS02630 or BN9444_RS05200 or BN9444_RS07175 | -
Glucosamine-1-phosphate N-acetyltransferase | Acetyl-CoA + D-Glucosamine 1-phosphate => N-Acetyl-D-glucosamine 1-phosphate + CoA + H+ | cytosol | 2.3.1.157 | WP_084759259.1 | -
UDP-N-acetylglucosamine diphosphorylase | N-Acetyl-D-glucosamine 1-phosphate + H+ + UTP => Diphosphate + UDP-N-acetyl-D-glucosamine | cytosol | 2.7.7.23 | WP_084759259.1 | -
UDP-N-acetylglucosamine 1-carboxyvinyltransferase | Phosphoenolpyruvate + UDP-N-acetyl-D-glucosamine => Phosphate + UDP-N-acetyl-3-O-(1-carboxyvinyl)-D-glucosamine | cytosol | 2.5.1.7 | murA | -
UDP-N-acetylenolpyruvoylglucosamine reductase | H+ + NADPH + UDP-N-acetyl-3-O-(1-carboxyvinyl)-D-glucosamine => NADP+ + UDP-N-acetylmuramate | cytosol | 1.3.1.98 | BN9444_RS02490 | -
UDP-N-acetylmuramoyl-L-alanine synthetase | L-Alanine + ATP + UDP-N-acetylmuramate => ADP + H+ + Phosphate + UDP-N-acetylmuramoyl-L-alanine | cytosol | 6.3.2.8 | murC | -
UDP-N-acetylmuramoyl-L-alanyl-D-glutamate synthetase | ATP + D-Glutamate + UDP-N-acetylmuramoyl-L-alanine => ADP + H+ + Phosphate + UDP-N-acetylmuramoyl-L-alanyl-D-glutamate | cytosol | 6.3.2.9 | - | -
UDP-N-acetylmuramoyl-L-alanyl-D-glutamyl-meso-2,6-diaminopimelate synthetase | Meso-2,6-Diaminoheptanedioate + ATP + UDP-N-acetylmuramoyl-L-alanyl-D-glutamate => ADP + H+ + Phosphate + UDP-N-acetylmuramoyl-L-alanyl-D-gamma-glutamyl-meso-2,6-diaminopimelate | cytosol | 6.3.2.13 | BN9444_RS02875 or BN9444_RS11040 | -
Alpha-D-glucose cytidylyltransferase | CTP + D-Glucose 1-phosphate + H+ <=> Diphosphate + CDP-glucose | cytosol | 2.7.7.33 | - | -
CDP glucose 4 6 dehydratase | CDP-glucose => H2O + CDP-4-dehydro-6-deoxy-D-glucose | cytosol | 4.2.1.45 | - | -
CDP 4 dehydro 6 deoxyglucose reductase | H+ + NADH + CDP-4-dehydro-6-deoxy-D-glucose => H2O + NAD+ + CDP-4-dehydro-3-6-dideoxy-D-glucose | cytosol | - | - | -
CDP abequose synthase | H+ + NADH + CDP-4-dehydro-3-6-dideoxy-D-glucose => NAD+ + CDP-abequose | cytosol | - | - | -
Glucose-1-phosphate thymidylyltransferase | DTTP + D-Glucose 1-phosphate + H+ => DTDPglucose + Diphosphate | cytosol | 2.7.7.24 | rfbA | -
DTDPglucose 4,6-dehydratase | DTDPglucose => DTDP-4-dehydro-6-deoxy-D-glucose + H2O | cytosol | 4.2.1.46 | wzt or rfbB | -
DTDP-4-dehydrorhamnose 3,5-epimerase | DTDP-4-dehydro-6-deoxy-D-glucose => DTDP-4-dehydro-6-deoxy-L-mannose | cytosol | 5.1.3.13 | - | -
DTDP-4-dehydrorhamnose reductase | DTDP-4-dehydro-6-deoxy-L-mannose + H+ + NADPH => DTDP-L-rhamnose + NADP+ | cytosol | 1.1.1.133 | rfbD | -
UTP-glucose-1-phosphate uridylyltransferase (irreversible) | D-Glucose 1-phosphate + H+ + UTP => Diphosphate + UDPglucose | cytosol | 2.7.7.9 | BN9444_RS05310 | -
UDPglucose 6-dehydrogenase | H2O + 2 NAD+ + UDPglucose => 3 H+ + 2 NADH + UDP-D-glucuronate | cytosol | 1.1.1.22 | BN9444_RS01105 | -
Glutamine-fructose-6-phosphate transaminase | D-Fructose 6-phosphate + L-Glutamine => D-Glucosamine 6-phosphate + L-Glutamate | cytosol | 2.6.1.16 | glmS | -
Phosphoglucosamine mutase | D-Glucosamine 1-phosphate <=> D-Glucosamine 6-phosphate | cytosol | 5.4.2.10 | - | -
Glutamate racemase | D-Glutamate <=> L-Glutamate | cytosol | 5.1.1.3 | murI | -
Myo-inositol 1-phosphatase | H2O + 1D-myo-Inositol 1-phosphate => Myo-Inositol + Phosphate | cytosol | 3.1.3.25 | BN9444_RS04890 or BN9444_RS09650 or WP_083297800.1 | -
O-antigen Acetyl-Transferase | Acetyl-CoA + Undecaprenyl diphosphate galactose-rhamnose-mannose-abequose => CoA + Undecaprenyl diphosphate galactose-rhamnose-mannose-abequose-acetyl | cytosol | - | - | -
Undecaprenyl-diphosphatase | H2O + Undecaprenyl diphosphate => H+ + Phosphate + Undecaprenyl phosphate | cytosol | - | WP_068801781.1 | -
GDP-mannose phyrophosphatase | GDP-D-mannose + H2O => GMP + 2 H+ + D-Mannose 1-phosphate | cytosol | 3.6.1.21 | - | -
Mannose-1-phosphate guanylyltransferase (GDP) | GDP + H+ + D-Mannose 1-phosphate => GDP-D-mannose + Phosphate | cytosol | 2.7.7.22 | manB | -